Folate biosynthesis in Lacticaseibacillus rhamnosus
Subsystem of Lactobacillus rhamnosus strain 308 (Tjmoutinho/Lactobacillus), a genome-scale metabolic model of Lacticaseibacillus rhamnosus. It holds 4 reactions and 2 genes.
The model file names no subsystems; reactions are grouped by the subsystem or pathway that their identifiers have in BiGG, VMH, KEGG or MetaCyc, so a group may be only a fragment of its pathway.

reaction | equation | compartment | EC | gene rule | PMID
5,6,7,8-tetrahydrobiopterin:NAD+ oxidoreductase | NADH + H+ + Dihydrobiopterin <=> NAD + Tetrahydrobiopterin | cytosol | 1.5.1.34, 1.6.99.7 | 47715__SBML_DOTXSBML_DOT__peg_._1152 | -
5,6,7,8-tetrahydrobiopterin:NADP+ oxidoreductase | NADPH + H+ + Dihydrobiopterin <=> NADP + Tetrahydrobiopterin | cytosol | 1.5.1.34 | 47715__SBML_DOTXSBML_DOT__peg_._1152 | -
7,8-dihydropteroate:L-glutamate ligase (ADP-forming) | ATP + L-Glutamate + Dihydropteroate => ADP + Phosphate + H+ + Dihydrofolate | cytosol | 6.3.2.12, 6.3.2.17 | 47715__SBML_DOTXSBML_DOT__peg_._2406 and 47715__SBML_DOTXSBML_DOT__peg_._2406 | -
Tetrahydrofolate:L-glutamate gamma-ligase (ADP-forming) | ATP + L-Glutamate + Tetrahydrofolate => ADP + Phosphate + H+ + THF-L-glutamate | cytosol | 6.3.2.17 | 47715__SBML_DOTXSBML_DOT__peg_._2406 and 47715__SBML_DOTXSBML_DOT__peg_._2406 | -